# Cardiolipin Biosynthesis CL(10:0/i-15:0/i-15:0/16:0) (SMP0181541)

Organism: Homo sapiens
Category: Metabolic

## Summary
Cardiolipin (CL) is an important component of the inner mitochondrial membrane where it constitutes about 20% of the total lipid composition. It is essential for the optimal function of numerous enzymes that are involved in mitochondrial energy metabolism (Wikipedia). Cardiolipin biosynthesis occurs mainly in the mitochondria, but there also exists an alternative synthesis route for CDP-diacylglycerol that takes place in the endoplasmic reticulum. This second route may supplement this pathway. All membrane-localized enzymes are coloured dark green in the image. First, dihydroxyacetone phosphate (or glycerone phosphate) from glycolysis is used by the cytosolic enzyme glycerol-3-phosphate dehydrogenase [NAD(+)] to synthesize sn-glycerol 3-phosphate. Second, the mitochondrial outer membrane enzyme glycerol-3-phosphate acyltransferase esterifies an acyl-group to the sn-1 position of sn-glycerol 3-phosphate to form 1-acyl-sn-glycerol 3-phosphate (lysophosphatidic acid or LPA). Third, the enzyme 1-acyl-sn-glycerol-3-phosphate acyltransferase converts LPA into phosphatidic acid (PA or 1,2-diacyl-sn-glycerol 3-phosphate) by esterifying an acyl-group to the sn-2 position of the glycerol backbone. PA is then transferred to the inner mitochondrial membrane to continue cardiolipin synthesis. Fourth, magnesium-dependent phosphatidate cytidylyltransferase catalyzes the conversion of PA into CDP-diacylglycerol. Fifth, CDP-diacylglycerol--glycerol-3-phosphate 3-phosphatidyltransferase synthesizes phosphatidylglycerophosphate (PGP). Sixth, phosphatidylglycerophosphatase and protein-tyrosine phosphatase dephosphorylates PGP to form phosphatidylglycerol (PG). Last, cardiolipin synthase catalyzes the synthesis of cardiolipin by transferring a phosphatidyl group from a second CDP-diacylglycerol to PG. It requires a divalent metal cation cofactor.

## References
PMID 16678169, PMID 21173190, PMID 22409430, PMID 18238778, PMID 24549054, PMID 7772607, PMID 14702039, PMID 17974005